One subsystem of BW25113 (Rodri-rf/Metabolic_engineering_weird_tests), a genome-scale metabolic model of Escherichia coli str. K-12 substr. MG1655: 20 reactions and 26 genes.
The model file names no subsystems; reactions are grouped by the subsystem or pathway that their identifiers have in BiGG, VMH, KEGG or MetaCyc, so a group may be only a fragment of its pathway.

- H2O + N-Succinyl-LL-2,6-diaminoheptanedioate → LL-2,6-Diaminoheptanedioate + Succinate in the cytosol. Succinyl-diaminopimelate desuccinylase (EC 3.5.1.18), encoded by dapE [b2472].
- LL-2,6-Diaminoheptanedioate ⇌ Meso-2,6-Diaminoheptanedioate in the cytosol. Diaminopimelate epimerase (EC 5.1.1.7), encoded by dapF [b3809].
- Meso-2,6-Diaminoheptanedioate + H+ → CO2 + L-Lysine in the cytosol. Diaminopimelate decarboxylase (EC 4.1.1.20), encoded by lysA [b2838].
- L-Lysine ⇌ (3S)-3,6-Diaminohexanoate in the cytosol. Lysine 2,3-aminomutase (EC 5.4.3.2), encoded by epmB [b4146].
- H+ + L-Lysine → 1,5-Diaminopentane + CO2 in the cytosol. Lysine decarboxylase (EC 4.1.1.18), encoded by ldcC [b0186] or cadA [b4131].
- ATP + L-Homoserine → ADP + H+ + O-Phospho-L-homoserine in the cytosol. Homoserine kinase (EC 2.7.1.39), encoded by thrB [b0003].
- H2O + O-Phospho-L-homoserine → Phosphate + L-Threonine in the cytosol. Threonine synthase (EC 4.2.3.1), encoded by thrC [b0004].
- L-Threonine → Acetaldehyde + Glycine in the cytosol. Threonine aldolase (EC 4.1.2.5, 4.1.2.48), encoded by glyA [b2551] or ltaE [b0870].
- 2-Oxoglutarate + N-Succinyl-LL-2,6-diaminoheptanedioate ⇌ L-Glutamate + N-Succinyl-2-L-amino-6-oxoheptanedioate in the cytosol. Succinyldiaminopimelate transaminase (EC 2.6.1.17), encoded by argD [b3359] or puuE [b1302] or astC [b1748] or gabT [b2662] or serC [b0907].
- L-Aspartate + ATP ⇌ 4-Phospho-L-aspartate + ADP in the cytosol. Aspartate kinase (EC 2.7.2.4), encoded by thrA [b0002] or metL [b3940] or lysC [b4024].
- L-Aspartate 4-semialdehyde + NADP+ + Phosphate ⇌ 4-Phospho-L-aspartate + H+ + NADPH in the cytosol. Aspartate-semialdehyde dehydrogenase (EC 1.2.1.11), encoded by asd [b3433].
- L-Homoserine + NADP+ ⇌ L-Aspartate 4-semialdehyde + H+ + NADPH in the cytosol. Homoserine dehydrogenase (NADPH) (EC 1.1.1.3), encoded by metL [b3940] or thrA [b0002].
- L-Aspartate 4-semialdehyde + Pyruvate → 2,3-Dihydrodipicolinate + 2 H2O + H+ in the cytosol. Dihydrodipicolinate synthase, encoded by dapA [b2478].
- 2,3-Dihydrodipicolinate + H+ + NADPH → NADP+ + 2,3,4,5-Tetrahydrodipicolinate in the cytosol. Dihydrodipicolinate reductase (NADPH) (EC 1.3.1.26), encoded by dapB [b0031].
- H2O + Succinyl-CoA + 2,3,4,5-Tetrahydrodipicolinate → CoA + N-Succinyl-2-L-amino-6-oxoheptanedioate in the cytosol. Tetrahydrodipicolinate succinylase (EC 2.3.1.117), encoded by dapD [b0166].
- H2O + L-Threonine O-3-phosphate → Phosphate + L-Threonine in the periplasm. Phospho-L-threonine phosphatase (periplasmic) (EC 3.1.3), encoded by aphA [b4055] or phoA [b0383].
- L-Allo-threonine → Acetaldehyde + Glycine in the cytosol. L-allo-Threonine Aldolase, encoded by glyA [b2551] or ltaE [b0870].
- L-Allo-threonine + NADP+ ⇌ L-2-Amino-3-oxobutanoate + H+ + NADPH in the cytosol. L-allo-threonine dehydrogenase (EC 1.1.1.381), encoded by ydfG [b1539].
- L-2-Amino-3-oxobutanoate + H+ → Aminoacetone + CO2 in the cytosol. L-2-amino-3-oxobutanoate decarboxylation (spontaneous) (EC 1.1.1.381), spontaneous (no gene).
- Aminoacetone + H+ + NADH ⇌ 1-Aminopropan-2-ol + NAD+ in the cytosol. Aminopropanol dehydrogenase reversible (EC 2.3.1.37, 1.1.1.75), encoded by gldA [b3945].

Genes: epmB, dapE, dapF, dapB, thrB, argD, puuE, astC, gabT, serC, thrC, dapA, thrA, metL, lysC, asd, lysA, aphA, phoA, ldcC, cadA, dapD, glyA, ltaE, ydfG, gldA

Subsystem: Threonine and Lysine Metabolism